TRANSPORT, EXTRACELLULAR in an organism or community that the file does not name (part 7 of 11)
Subsystem of R_reduced_model_CF_WT_P4_Bio143 (LewisLabUCSD/iCHO3K), a genome-scale metabolic model of an organism or community that the file does not name. It holds 1853 reactions and 342 genes.

- l-homoserine [cytosol] + sodium [extracellular space] + l-methionine [extracellular space] → l-methionine [cytosol] + sodium [cytosol] + l-homoserine [extracellular space]. Y+LAT2 Utilized transport, encoded by Slc7a6 and Slc3a2.
- l-tryptophan [cytosol] + sodium [extracellular space] + l-homoserine [extracellular space] → l-homoserine [cytosol] + sodium [cytosol] + l-tryptophan [extracellular space]. Y+LAT2 Utilized transport, encoded by Slc7a6 and Slc3a2.
- l-homoserine [cytosol] + sodium [extracellular space] + l-tryptophan [extracellular space] → l-tryptophan [cytosol] + sodium [cytosol] + l-homoserine [extracellular space]. Y+LAT2 Utilized transport, encoded by Slc7a6 and Slc3a2.
- l-phenylalanine [cytosol] + sodium [extracellular space] + l-homoserine [extracellular space] → l-homoserine [cytosol] + sodium [cytosol] + l-phenylalanine [extracellular space]. Y+LAT2 Utilized transport, encoded by Slc7a6 and Slc3a2.
- l-homoserine [cytosol] + sodium [extracellular space] + l-phenylalanine [extracellular space] → l-phenylalanine [cytosol] + sodium [cytosol] + l-homoserine [extracellular space]. Y+LAT2 Utilized transport, encoded by Slc7a6 and Slc3a2.
- l-tyrosine [cytosol] + sodium [extracellular space] + l-homoserine [extracellular space] → l-homoserine [cytosol] + sodium [cytosol] + l-tyrosine [extracellular space]. Y+LAT2 Utilized transport, encoded by Slc7a6 and Slc3a2.
- l-homoserine [cytosol] + sodium [extracellular space] + l-tyrosine [extracellular space] → l-tyrosine [cytosol] + sodium [cytosol] + l-homoserine [extracellular space]. Y+LAT2 Utilized transport, encoded by Slc7a6 and Slc3a2.
- l-leucine [cytosol] + sodium [extracellular space] + l-homoserine [extracellular space] → l-homoserine [cytosol] + l-leucine [extracellular space] + sodium [cytosol]. Y+LAT2 Utilized transport, encoded by Slc7a6 and Slc3a2.
- l-homoserine [cytosol] + l-leucine [extracellular space] + sodium [extracellular space] → l-leucine [cytosol] + sodium [cytosol] + l-homoserine [extracellular space]. Y+LAT2 Utilized transport, encoded by Slc7a6 and Slc3a2.
- l-proline [cytosol] + sodium [extracellular space] + l-homoserine [extracellular space] → l-homoserine [cytosol] + sodium [cytosol] + l-proline [extracellular space]. Y+LAT2 Utilized transport, encoded by Slc7a6 and Slc3a2.
- l-homoserine [cytosol] + sodium [extracellular space] + l-proline [extracellular space] → l-proline [cytosol] + sodium [cytosol] + l-homoserine [extracellular space]. Y+LAT2 Utilized transport, encoded by Slc7a6 and Slc3a2.
- l-valine [cytosol] + sodium [extracellular space] + l-homoserine [extracellular space] → l-homoserine [cytosol] + sodium [cytosol] + l-valine [extracellular space]. Y+LAT2 Utilized transport, encoded by Slc7a6 and Slc3a2.
- l-homoserine [cytosol] + sodium [extracellular space] + l-valine [extracellular space] → l-valine [cytosol] + sodium [cytosol] + l-homoserine [extracellular space]. Y+LAT2 Utilized transport, encoded by Slc7a6 and Slc3a2.
- l-threonine [cytosol] + sodium [extracellular space] + l-homoserine [extracellular space] → l-homoserine [cytosol] + sodium [cytosol] + l-threonine [extracellular space]. Y+LAT2 Utilized transport, encoded by Slc7a6 and Slc3a2.
- l-homoserine [cytosol] + sodium [extracellular space] + l-threonine [extracellular space] → l-threonine [cytosol] + sodium [cytosol] + l-homoserine [extracellular space]. Y+LAT2 Utilized transport, encoded by Slc7a6 and Slc3a2.
- l-isoleucine [cytosol] + sodium [extracellular space] + l-homoserine [extracellular space] → l-homoserine [cytosol] + sodium [cytosol] + l-isoleucine [extracellular space]. Y+LAT2 Utilized transport, encoded by Slc7a6 and Slc3a2.
- l-homoserine [cytosol] + sodium [extracellular space] + l-isoleucine [extracellular space] → l-isoleucine [cytosol] + sodium [cytosol] + l-homoserine [extracellular space]. Y+LAT2 Utilized transport, encoded by Slc7a6 and Slc3a2.
- l-lysinium(1+) [cytosol] + sodium [extracellular space] + l-homoserine [extracellular space] → l-homoserine [cytosol] + sodium [cytosol] + l-lysinium(1+) [extracellular space]. Y+LAT2 Utilized transport, encoded by Slc7a6 and Slc3a2.
- l-homoserine [cytosol] + l-lysinium(1+) [extracellular space] → l-lysinium(1+) [cytosol] + l-homoserine [extracellular space]. Amino Acid-Polyamine-Organocation (APC) TCDB:2.A.3.8.15, encoded by (Slc7a6 or Slc7a9) and Slc3a2.
- ornithine [cytosol] + sodium [extracellular space] + l-homoserine [extracellular space] → ornithine [extracellular space] + l-homoserine [cytosol] + sodium [cytosol]. Y+LAT2 Utilized transport, encoded by Slc7a6 and Slc3a2.
- l-homoserine [cytosol] + l-argininium(1+) [extracellular space] → l-argininium(1+) [cytosol] + l-homoserine [extracellular space]. Amino Acid-Polyamine-Organocation (APC) TCDB:2.A.3.8.15, encoded by (Slc7a6 or Slc7a9) and Slc3a2.
- l-histidine [cytosol] + sodium [extracellular space] + l-homoserine [extracellular space] → l-homoserine [cytosol] + sodium [cytosol] + l-histidine [extracellular space]. Y+LAT2 Utilized transport, encoded by Slc7a6 and Slc3a2.
- l-methionine [cytosol] + l-histidine [extracellular space] → l-histidine [cytosol] + l-methionine [extracellular space]. Amino Acid-Polyamine-Organocation (APC) TCDB:2.A.3.8.15, encoded by (Slc7a6 or Slc7a9) and Slc3a2.
- l-histidine [cytosol] + sodium [extracellular space] + l-alanine [extracellular space] → l-alanine [cytosol] + sodium [cytosol] + l-histidine [extracellular space]. Y+LAT2 Utilized transport, encoded by Slc7a6 and Slc3a2.
- l-tryptophan [cytosol] + l-histidine [extracellular space] → l-histidine [cytosol] + l-tryptophan [extracellular space]. Amino Acid-Polyamine-Organocation (APC) TCDB:2.A.3.8.15, encoded by (Slc7a6 or Slc7a9) and Slc3a2.
- l-histidine [cytosol] + sodium [extracellular space] + l-serine [extracellular space] → l-serine [cytosol] + sodium [cytosol] + l-histidine [extracellular space]. Y+LAT2 Utilized transport, encoded by Slc7a6 and Slc3a2.
- l-phenylalanine [cytosol] + l-histidine [extracellular space] ⇌ l-histidine [cytosol] + l-phenylalanine [extracellular space]. Amino Acid-Polyamine-Organocation (APC) TCDB:2.A.3.8.15, encoded by Slc3a2 and Slc7a8.
- l-histidine [cytosol] + sodium [extracellular space] + l-methionine [extracellular space] → l-methionine [cytosol] + sodium [cytosol] + l-histidine [extracellular space]. Y+LAT2 Utilized transport, encoded by Slc7a6 and Slc3a2.
- l-tyrosine [cytosol] + l-histidine [extracellular space] → l-histidine [cytosol] + l-tyrosine [extracellular space]. Amino Acid-Polyamine-Organocation (APC) TCDB:2.A.3.8.15, encoded by (Slc7a6 or Slc7a9) and Slc3a2.
- l-histidine [cytosol] + sodium [extracellular space] + l-tryptophan [extracellular space] → l-tryptophan [cytosol] + sodium [cytosol] + l-histidine [extracellular space]. Y+LAT2 Utilized transport, encoded by Slc7a6 and Slc3a2.
- l-leucine [cytosol] + l-histidine [extracellular space] → l-histidine [cytosol] + l-leucine [extracellular space]. Amino Acid-Polyamine-Organocation (APC) TCDB:2.A.3.8.15, encoded by (Slc7a6 or Slc7a9) and Slc3a2.
- l-histidine [cytosol] + sodium [extracellular space] + l-phenylalanine [extracellular space] → l-phenylalanine [cytosol] + sodium [cytosol] + l-histidine [extracellular space]. Y+LAT2 Utilized transport, encoded by Slc7a6 and Slc3a2.
- l-proline [cytosol] + l-histidine [extracellular space] → l-histidine [cytosol] + l-proline [extracellular space]. Amino Acid-Polyamine-Organocation (APC) TCDB:2.A.3.8.15, encoded by (Slc7a6 or Slc7a9) and Slc3a2.
- l-histidine [cytosol] + sodium [extracellular space] + l-tyrosine [extracellular space] → l-tyrosine [cytosol] + sodium [cytosol] + l-histidine [extracellular space]. Y+LAT2 Utilized transport, encoded by Slc7a6 and Slc3a2.
- l-valine [cytosol] + l-histidine [extracellular space] → l-histidine [cytosol] + l-valine [extracellular space]. Amino Acid-Polyamine-Organocation (APC) TCDB:2.A.3.8.15, encoded by (Slc7a6 or Slc7a9) and Slc3a2.
- l-histidine [cytosol] + l-leucine [extracellular space] + sodium [extracellular space] → l-leucine [cytosol] + sodium [cytosol] + l-histidine [extracellular space]. Y+LAT2 Utilized transport, encoded by Slc7a6 and Slc3a2.
- l-threonine [cytosol] + l-histidine [extracellular space] → l-histidine [cytosol] + l-threonine [extracellular space]. Amino Acid-Polyamine-Organocation (APC) TCDB:2.A.3.8.15, encoded by (Slc7a6 or Slc7a9) and Slc3a2.
- l-histidine [cytosol] + sodium [extracellular space] + l-proline [extracellular space] → l-proline [cytosol] + sodium [cytosol] + l-histidine [extracellular space]. Y+LAT2 Utilized transport, encoded by Slc7a6 and Slc3a2.
- l-homoserine [cytosol] + l-histidine [extracellular space] → l-histidine [cytosol] + l-homoserine [extracellular space]. Amino Acid-Polyamine-Organocation (APC) TCDB:2.A.3.8.15, encoded by (Slc7a6 or Slc7a9) and Slc3a2.
- l-histidine [cytosol] + sodium [extracellular space] + l-valine [extracellular space] → l-valine [cytosol] + sodium [cytosol] + l-histidine [extracellular space]. Y+LAT2 Utilized transport, encoded by Slc7a6 and Slc3a2.
- l-isoleucine [cytosol] + l-histidine [extracellular space] → l-histidine [cytosol] + l-isoleucine [extracellular space]. Amino Acid-Polyamine-Organocation (APC) TCDB:2.A.3.8.15, encoded by (Slc7a6 or Slc7a9) and Slc3a2.
- l-histidine [cytosol] + sodium [extracellular space] + l-threonine [extracellular space] → l-threonine [cytosol] + sodium [cytosol] + l-histidine [extracellular space]. Y+LAT2 Utilized transport, encoded by Slc7a6 and Slc3a2.
- l-threonine [cytosol] + sodium [extracellular space] + l-serine [extracellular space] → l-serine [cytosol] + sodium [cytosol] + l-threonine [extracellular space]. L-serine/L-threonine Na-dependent exchange (Ser-L in), encoded by Slc1a5.
- l-serine [cytosol] + l-cystine [extracellular space] → l-cystine [cytosol] + l-serine [extracellular space]. L-cystine/glycine exchanger (cystine in), encoded by Slc3a1 and Slc7a9.
- sodium [extracellular space] + l-serine [extracellular space] → l-serine [cytosol] + sodium [cytosol]. L-serine via sodium symport, encoded by Slc38a1 or Slc38a2 or Slc38a4.
- H+ [cytosol] + sodium [extracellular space] + l-serine [extracellular space] ⇌ H+ [extracellular space] + l-serine [cytosol] + sodium [cytosol]. Serine transport (Na, H coupled), encoded by Slc38a5.
- l-serine [cytosol] + sodium [extracellular space] + l-threonine [extracellular space] → l-threonine [cytosol] + sodium [cytosol] + l-serine [extracellular space]. L-serine/L-threonine Na-dependent exchange (Thr-L in), encoded by Slc1a5.
- l-methionine [cytosol] + l-serine [extracellular space] ⇌ l-serine [cytosol] + l-methionine [extracellular space]. Amino Acid-Polyamine-Organocation (APC) TCDB:2.A.3.8.1, encoded by Slc7a5.
- l-leucine [cytosol] + l-methionine [extracellular space] → l-methionine [cytosol] + l-leucine [extracellular space]. Methionine/Leucine exchange (Met in), encoded by Slc3a2 and Slc7a8.
- l-phenylalanine [cytosol] + l-leucine [extracellular space] ⇌ l-leucine [cytosol] + l-phenylalanine [extracellular space]. Transport of L-Leucine into the cell and efflux of L-Phenylalanine out of the cell by LAT2 on the basolateral surfaces of kidney and intestine and Amino Acid-Polyamine-Organocation (APC) TCDB:2.A.3.8.1, encoded by Slc7a8 and Slc3a2.
- l-leucine [extracellular space] + sodium [extracellular space] ⇌ l-leucine [cytosol] + sodium [cytosol]. L-leucine transport in via sodium symport - reversible, encoded by Slc6a15 or Slc6a17 or (Slc6a19 and Cltrn) or (Slc6a19 and Ace2).
- l-leucine [extracellular space] ⇌ l-leucine [cytosol]. L-leucine transport via diffusion (extracellular to cytosol), encoded by Slc43a1 or Slc43a2.
- l-leucine [cytosol] + l-kynurenine [extracellular space] → l-kynurenine [cytosol] + l-leucine [extracellular space]. Transport of L-Kynurenine, encoded by Slc43a1.
- l-kynurenine [extracellular space] ⇌ l-kynurenine [cytosol]. Transport of L-Kynurenine, encoded by Slc43a1 or Slc43a2.
- l-leucine [extracellular space] + sodium [extracellular space] → l-leucine [cytosol] + sodium [cytosol]. L-leucine transport in via sodium symport, encoded by Slc38a2.
- l-leucine [cytosol] + l-valine [extracellular space] ⇌ l-valine [cytosol] + l-leucine [extracellular space]. transport of L-Valine by LAT1 in association with 4F2hc, across the apical surface of the memebranes and Amino Acid-Polyamine-Organocation (APC) TCDB:2.A.3.8.1, encoded by Slc7a5 and Slc3a2.
- l-leucine [cytosol] + l-serine [extracellular space] ⇌ l-serine [cytosol] + l-leucine [extracellular space]. Amino Acid-Polyamine-Organocation (APC) TCDB:2.A.3.8.1, encoded by Slc7a5.
- l-leucine [cytosol] + l-tryptophan [extracellular space] ⇌ l-tryptophan [cytosol] + l-leucine [extracellular space]. Amino Acid-Polyamine-Organocation (APC) TCDB:2.A.3.8.1, encoded by Slc7a5.
- l-leucine [cytosol] + l-tyrosine [extracellular space] ⇌ l-tyrosine [cytosol] + l-leucine [extracellular space]. Amino Acid-Polyamine-Organocation (APC) TCDB:2.A.3.8.1, encoded by Slc7a5.
- l-proline [cytosol] + l-leucine [extracellular space] ⇌ l-leucine [cytosol] + l-proline [extracellular space]. Amino Acid-Polyamine-Organocation (APC) TCDB:2.A.3.8.1, encoded by Slc7a5 and Slc3a2.
- l-threonine [cytosol] + l-leucine [extracellular space] ⇌ l-leucine [cytosol] + l-threonine [extracellular space]. Amino Acid-Polyamine-Organocation (APC) TCDB:2.A.3.8.1, encoded by Slc7a5 and Slc3a2.
- l-leucine [cytosol] + sodium [extracellular space] + l-serine [extracellular space] → l-serine [cytosol] + l-leucine [extracellular space] + sodium [cytosol]. Y+LAT2 Utilized transport, encoded by Slc7a6 and Slc3a2.
- l-serine [cytosol] + l-leucine [extracellular space] + sodium [extracellular space] → l-leucine [cytosol] + sodium [cytosol] + l-serine [extracellular space]. Y+LAT2 Utilized transport, encoded by Slc7a6 and Slc3a2.
- l-leucine [cytosol] + sodium [extracellular space] + l-methionine [extracellular space] → l-methionine [cytosol] + l-leucine [extracellular space] + sodium [cytosol]. Y+LAT2 Utilized transport, encoded by Slc7a6 and Slc3a2.
- l-methionine [cytosol] + l-leucine [extracellular space] + sodium [extracellular space] → l-leucine [cytosol] + sodium [cytosol] + l-methionine [extracellular space]. Y+LAT2 Utilized transport, encoded by Slc7a6 and Slc3a2.
- l-leucine [cytosol] + sodium [extracellular space] + l-tryptophan [extracellular space] → l-tryptophan [cytosol] + l-leucine [extracellular space] + sodium [cytosol]. Y+LAT2 Utilized transport, encoded by Slc7a6 and Slc3a2.
- l-tryptophan [cytosol] + l-leucine [extracellular space] + sodium [extracellular space] → l-leucine [cytosol] + sodium [cytosol] + l-tryptophan [extracellular space]. Y+LAT2 Utilized transport, encoded by Slc7a6 and Slc3a2.
- l-leucine [cytosol] + sodium [extracellular space] + l-phenylalanine [extracellular space] → l-phenylalanine [cytosol] + l-leucine [extracellular space] + sodium [cytosol]. Y+LAT2 Utilized transport, encoded by Slc7a6 and Slc3a2.
- l-phenylalanine [cytosol] + l-leucine [extracellular space] + sodium [extracellular space] → l-leucine [cytosol] + sodium [cytosol] + l-phenylalanine [extracellular space]. Y+LAT2 Utilized transport, encoded by Slc7a6 and Slc3a2.
- l-leucine [cytosol] + sodium [extracellular space] + l-tyrosine [extracellular space] → l-tyrosine [cytosol] + l-leucine [extracellular space] + sodium [cytosol]. Y+LAT2 Utilized transport, encoded by Slc7a6 and Slc3a2.
- l-tyrosine [cytosol] + l-leucine [extracellular space] + sodium [extracellular space] → l-leucine [cytosol] + sodium [cytosol] + l-tyrosine [extracellular space]. Y+LAT2 Utilized transport, encoded by Slc7a6 and Slc3a2.
- l-leucine [cytosol] + sodium [extracellular space] + l-proline [extracellular space] → l-proline [cytosol] + l-leucine [extracellular space] + sodium [cytosol]. Y+LAT2 Utilized transport, encoded by Slc7a6 and Slc3a2.
- l-proline [cytosol] + l-leucine [extracellular space] + sodium [extracellular space] → l-leucine [cytosol] + sodium [cytosol] + l-proline [extracellular space]. Y+LAT2 Utilized transport, encoded by Slc7a6 and Slc3a2.
- l-leucine [cytosol] + sodium [extracellular space] + l-valine [extracellular space] → l-valine [cytosol] + l-leucine [extracellular space] + sodium [cytosol]. Y+LAT2 Utilized transport, encoded by Slc7a6 and Slc3a2.
- l-valine [cytosol] + l-leucine [extracellular space] + sodium [extracellular space] → l-leucine [cytosol] + sodium [cytosol] + l-valine [extracellular space]. Y+LAT2 Utilized transport, encoded by Slc7a6 and Slc3a2.
- l-leucine [cytosol] + sodium [extracellular space] + l-threonine [extracellular space] → l-threonine [cytosol] + l-leucine [extracellular space] + sodium [cytosol]. Y+LAT2 Utilized transport, encoded by Slc7a6 and Slc3a2.
- l-threonine [cytosol] + l-leucine [extracellular space] + sodium [extracellular space] → l-leucine [cytosol] + sodium [cytosol] + l-threonine [extracellular space]. Y+LAT2 Utilized transport, encoded by Slc7a6 and Slc3a2.
- l-leucine [cytosol] + sodium [extracellular space] + l-isoleucine [extracellular space] → l-isoleucine [cytosol] + l-leucine [extracellular space] + sodium [cytosol]. Y+LAT2 Utilized transport, encoded by Slc7a6 and Slc3a2.
- l-isoleucine [cytosol] + sodium [extracellular space] + l-serine [extracellular space] → l-serine [cytosol] + sodium [cytosol] + l-isoleucine [extracellular space]. Y+LAT2 Utilized transport, encoded by Slc7a6 and Slc3a2.
- l-serine [cytosol] + sodium [extracellular space] + l-isoleucine [extracellular space] → l-isoleucine [cytosol] + sodium [cytosol] + l-serine [extracellular space]. Y+LAT2 Utilized transport, encoded by Slc7a6 and Slc3a2.
- l-isoleucine [cytosol] + sodium [extracellular space] + l-methionine [extracellular space] → l-methionine [cytosol] + sodium [cytosol] + l-isoleucine [extracellular space]. Y+LAT2 Utilized transport, encoded by Slc7a6 and Slc3a2.
- l-methionine [cytosol] + sodium [extracellular space] + l-isoleucine [extracellular space] → l-isoleucine [cytosol] + sodium [cytosol] + l-methionine [extracellular space]. Y+LAT2 Utilized transport, encoded by Slc7a6 and Slc3a2.
- l-isoleucine [cytosol] + sodium [extracellular space] + l-tryptophan [extracellular space] → l-tryptophan [cytosol] + sodium [cytosol] + l-isoleucine [extracellular space]. Y+LAT2 Utilized transport, encoded by Slc7a6 and Slc3a2.
- l-tryptophan [cytosol] + sodium [extracellular space] + l-isoleucine [extracellular space] → l-isoleucine [cytosol] + sodium [cytosol] + l-tryptophan [extracellular space]. Y+LAT2 Utilized transport, encoded by Slc7a6 and Slc3a2.
- l-isoleucine [cytosol] + sodium [extracellular space] + l-phenylalanine [extracellular space] → l-phenylalanine [cytosol] + sodium [cytosol] + l-isoleucine [extracellular space]. Y+LAT2 Utilized transport, encoded by Slc7a6 and Slc3a2.
- l-phenylalanine [cytosol] + sodium [extracellular space] + l-isoleucine [extracellular space] → l-isoleucine [cytosol] + sodium [cytosol] + l-phenylalanine [extracellular space]. Y+LAT2 Utilized transport, encoded by Slc7a6 and Slc3a2.
- l-isoleucine [cytosol] + sodium [extracellular space] + l-tyrosine [extracellular space] → l-tyrosine [cytosol] + sodium [cytosol] + l-isoleucine [extracellular space]. Y+LAT2 Utilized transport, encoded by Slc7a6 and Slc3a2.
- l-tyrosine [cytosol] + sodium [extracellular space] + l-isoleucine [extracellular space] → l-isoleucine [cytosol] + sodium [cytosol] + l-tyrosine [extracellular space]. Y+LAT2 Utilized transport, encoded by Slc7a6 and Slc3a2.
- l-isoleucine [cytosol] + l-leucine [extracellular space] + sodium [extracellular space] → l-leucine [cytosol] + sodium [cytosol] + l-isoleucine [extracellular space]. Y+LAT2 Utilized transport, encoded by Slc7a6 and Slc3a2.
- l-proline [cytosol] + sodium [extracellular space] + l-isoleucine [extracellular space] → l-isoleucine [cytosol] + sodium [cytosol] + l-proline [extracellular space]. Y+LAT2 Utilized transport, encoded by Slc7a6 and Slc3a2.
- l-isoleucine [cytosol] + sodium [extracellular space] + l-proline [extracellular space] → l-proline [cytosol] + sodium [cytosol] + l-isoleucine [extracellular space]. Y+LAT2 Utilized transport, encoded by Slc7a6 and Slc3a2.
- l-valine [cytosol] + sodium [extracellular space] + l-isoleucine [extracellular space] → l-isoleucine [cytosol] + sodium [cytosol] + l-valine [extracellular space]. Y+LAT2 Utilized transport, encoded by Slc7a6 and Slc3a2.
- l-isoleucine [cytosol] + sodium [extracellular space] + l-valine [extracellular space] → l-valine [cytosol] + sodium [cytosol] + l-isoleucine [extracellular space]. Y+LAT2 Utilized transport, encoded by Slc7a6 and Slc3a2.
- l-threonine [cytosol] + sodium [extracellular space] + l-isoleucine [extracellular space] → l-isoleucine [cytosol] + sodium [cytosol] + l-threonine [extracellular space]. Y+LAT2 Utilized transport, encoded by Slc7a6 and Slc3a2.
- l-isoleucine [cytosol] + sodium [extracellular space] + l-threonine [extracellular space] → l-threonine [cytosol] + sodium [cytosol] + l-isoleucine [extracellular space]. Y+LAT2 Utilized transport, encoded by Slc7a6 and Slc3a2.
- l-lysinium(1+) [cytosol] + sodium [extracellular space] + l-isoleucine [extracellular space] → l-isoleucine [cytosol] + sodium [cytosol] + l-lysinium(1+) [extracellular space]. Y+LAT2 Utilized transport, encoded by Slc7a6 and Slc3a2.
- l-isoleucine [cytosol] + l-lysinium(1+) [extracellular space] → l-lysinium(1+) [cytosol] + l-isoleucine [extracellular space]. Amino Acid-Polyamine-Organocation (APC) TCDB:2.A.3.8.15, encoded by (Slc7a6 or Slc7a9) and Slc3a2.
- ornithine [cytosol] + sodium [extracellular space] + l-isoleucine [extracellular space] → ornithine [extracellular space] + l-isoleucine [cytosol] + sodium [cytosol]. Y+LAT2 Utilized transport, encoded by Slc7a6 and Slc3a2.
- l-isoleucine [cytosol] + l-argininium(1+) [extracellular space] → l-argininium(1+) [cytosol] + l-isoleucine [extracellular space]. Amino Acid-Polyamine-Organocation (APC) TCDB:2.A.3.8.15, encoded by (Slc7a6 or Slc7a9) and Slc3a2.
- l-histidine [cytosol] + sodium [extracellular space] + l-isoleucine [extracellular space] → l-isoleucine [cytosol] + sodium [cytosol] + l-histidine [extracellular space]. Y+LAT2 Utilized transport, encoded by Slc7a6 and Slc3a2.
- ornithine [extracellular space] + l-isoleucine [cytosol] → ornithine [cytosol] + l-isoleucine [extracellular space]. Amino Acid-Polyamine-Organocation (APC) TCDB:2.A.3.8.15, encoded by (Slc7a6 or Slc7a9) and Slc3a2.
- l-citrulline [cytosol] + sodium [extracellular space] + l-isoleucine [extracellular space] → l-isoleucine [cytosol] + sodium [cytosol] + l-citrulline [extracellular space]. Y+LAT2 Utilized transport, encoded by Slc7a6 and Slc3a2.
- ornithine [cytosol] + sodium [extracellular space] + l-serine [extracellular space] → ornithine [extracellular space] + l-serine [cytosol] + sodium [cytosol]. Y+LAT2 Utilized transport, encoded by Slc7a6 and Slc3a2.
- ornithine [cytosol] + l-leucine [extracellular space] + sodium [extracellular space] ⇌ ornithine [extracellular space] + l-leucine [cytosol] + sodium [cytosol]. Y+LAT1 Utilized transport, encoded by Slc7a7 and Slc3a2.
- l-leucine [cytosol] + l-lysinium(1+) [extracellular space] → l-lysinium(1+) [cytosol] + l-leucine [extracellular space]. Amino Acid-Polyamine-Organocation (APC) TCDB:2.A.3.8.15, encoded by (Slc7a6 or Slc7a9) and Slc3a2.
- l-lysinium(1+) [cytosol] + sodium [extracellular space] + l-tryptophan [extracellular space] → l-tryptophan [cytosol] + sodium [cytosol] + l-lysinium(1+) [extracellular space]. Y+LAT2 Utilized transport, encoded by Slc7a6 and Slc3a2.
- l-serine [cytosol] + l-lysinium(1+) [extracellular space] → l-lysinium(1+) [cytosol] + l-serine [extracellular space]. Amino Acid-Polyamine-Organocation (APC) TCDB:2.A.3.8.15, encoded by (Slc7a6 or Slc7a9) and Slc3a2.
- l-lysinium(1+) [cytosol] + sodium [extracellular space] + l-phenylalanine [extracellular space] → l-phenylalanine [cytosol] + sodium [cytosol] + l-lysinium(1+) [extracellular space]. Y+LAT2 Utilized transport, encoded by Slc7a6 and Slc3a2.
- l-methionine [cytosol] + l-lysinium(1+) [extracellular space] → l-lysinium(1+) [cytosol] + l-methionine [extracellular space]. Amino Acid-Polyamine-Organocation (APC) TCDB:2.A.3.8.15, encoded by (Slc7a6 or Slc7a9) and Slc3a2.
- l-lysinium(1+) [cytosol] + sodium [extracellular space] + l-tyrosine [extracellular space] → l-tyrosine [cytosol] + sodium [cytosol] + l-lysinium(1+) [extracellular space]. Y+LAT2 Utilized transport, encoded by Slc7a6 and Slc3a2.
- l-tryptophan [cytosol] + l-lysinium(1+) [extracellular space] → l-lysinium(1+) [cytosol] + l-tryptophan [extracellular space]. Amino Acid-Polyamine-Organocation (APC) TCDB:2.A.3.8.15, encoded by (Slc7a6 or Slc7a9) and Slc3a2.
- l-lysinium(1+) [cytosol] + sodium [extracellular space] + l-proline [extracellular space] → l-proline [cytosol] + sodium [cytosol] + l-lysinium(1+) [extracellular space]. Y+LAT2 Utilized transport, encoded by Slc7a6 and Slc3a2.
- l-phenylalanine [cytosol] + l-lysinium(1+) [extracellular space] → l-lysinium(1+) [cytosol] + l-phenylalanine [extracellular space]. Amino Acid-Polyamine-Organocation (APC) TCDB:2.A.3.8.15, encoded by (Slc7a6 or Slc7a9) and Slc3a2.
- l-lysinium(1+) [cytosol] + sodium [extracellular space] + l-valine [extracellular space] → l-valine [cytosol] + sodium [cytosol] + l-lysinium(1+) [extracellular space]. Y+LAT2 Utilized transport, encoded by Slc7a6 and Slc3a2.
- l-tyrosine [cytosol] + l-lysinium(1+) [extracellular space] → l-lysinium(1+) [cytosol] + l-tyrosine [extracellular space]. Amino Acid-Polyamine-Organocation (APC) TCDB:2.A.3.8.15, encoded by (Slc7a6 or Slc7a9) and Slc3a2.
- l-lysinium(1+) [cytosol] + sodium [extracellular space] + l-threonine [extracellular space] → l-threonine [cytosol] + sodium [cytosol] + l-lysinium(1+) [extracellular space]. Y+LAT2 Utilized transport, encoded by Slc7a6 and Slc3a2.
- l-proline [cytosol] + l-lysinium(1+) [extracellular space] → l-lysinium(1+) [cytosol] + l-proline [extracellular space]. Amino Acid-Polyamine-Organocation (APC) TCDB:2.A.3.8.15, encoded by (Slc7a6 or Slc7a9) and Slc3a2.
- l-proline [cytosol] + l-serine [extracellular space] ⇌ l-serine [cytosol] + l-proline [extracellular space]. Amino Acid-Polyamine-Organocation (APC) TCDB:2.A.3.8.1, encoded by Slc7a5.
- l-proline [cytosol] + l-methionine [extracellular space] ⇌ l-methionine [cytosol] + l-proline [extracellular space]. Amino Acid-Polyamine-Organocation (APC) TCDB:2.A.3.8.1, encoded by Slc7a5.
- sodium [extracellular space] + l-methionine [extracellular space] ⇌ l-methionine [cytosol] + sodium [cytosol]. L-methionine transport in via sodium symport, reversible, encoded by Slc6a15 or (Slc6a19 and Cltrn) or (Slc6a19 and Ace2).
- l-methionine [extracellular space] ⇌ l-methionine [cytosol]. L-methionine transport via diffusion (extracellular to cytosol), encoded by Slc43a1 or Slc43a2.
- l-tryptophan [cytosol] + l-methionine [extracellular space] ⇌ l-methionine [cytosol] + l-tryptophan [extracellular space]. Amino Acid-Polyamine-Organocation (APC) TCDB:2.A.3.8.1, encoded by Slc7a5.
- l-phenylalanine [cytosol] + l-methionine [extracellular space] ⇌ l-methionine [cytosol] + l-phenylalanine [extracellular space]. Amino Acid-Polyamine-Organocation (APC) TCDB:2.A.3.8.1, encoded by Slc3a2 and Slc7a8.
- l-tyrosine [cytosol] + l-methionine [extracellular space] ⇌ l-methionine [cytosol] + l-tyrosine [extracellular space]. Amino Acid-Polyamine-Organocation (APC) TCDB:2.A.3.8.1, encoded by Slc7a5.
- l-valine [cytosol] + l-methionine [extracellular space] ⇌ l-methionine [cytosol] + l-valine [extracellular space]. Amino Acid-Polyamine-Organocation (APC) TCDB:2.A.3.8.1, encoded by Slc7a5.
- l-threonine [cytosol] + l-methionine [extracellular space] ⇌ l-methionine [cytosol] + l-threonine [extracellular space]. Amino Acid-Polyamine-Organocation (APC) TCDB:2.A.3.8.1, encoded by Slc7a5.
- l-methionine [cytosol] + sodium [extracellular space] + l-serine [extracellular space] → l-serine [cytosol] + sodium [cytosol] + l-methionine [extracellular space]. Y+LAT2 Utilized transport, encoded by Slc7a6 and Slc3a2.
- sodium [extracellular space] + l-methionine [extracellular space] → l-methionine [cytosol] + sodium [cytosol]. L-methionine transport in via sodium symport, encoded by Slc38a1 or Slc38a2 or Slc38a4.
- l-methionine [cytosol] + sodium [extracellular space] + l-tryptophan [extracellular space] → l-tryptophan [cytosol] + sodium [cytosol] + l-methionine [extracellular space]. Y+LAT2 Utilized transport, encoded by Slc7a6 and Slc3a2.
- l-serine [cytosol] + sodium [extracellular space] + l-methionine [extracellular space] → l-methionine [cytosol] + sodium [cytosol] + l-serine [extracellular space]. Y+LAT2 Utilized transport, encoded by Slc7a6 and Slc3a2.
- l-methionine [cytosol] + sodium [extracellular space] + l-phenylalanine [extracellular space] → l-phenylalanine [cytosol] + sodium [cytosol] + l-methionine [extracellular space]. Y+LAT2 Utilized transport, encoded by Slc7a6 and Slc3a2.
- l-tryptophan [cytosol] + sodium [extracellular space] + l-methionine [extracellular space] → l-methionine [cytosol] + sodium [cytosol] + l-tryptophan [extracellular space]. Y+LAT2 Utilized transport, encoded by Slc7a6 and Slc3a2.
- l-methionine [cytosol] + sodium [extracellular space] + l-tyrosine [extracellular space] → l-tyrosine [cytosol] + sodium [cytosol] + l-methionine [extracellular space]. Y+LAT2 Utilized transport, encoded by Slc7a6 and Slc3a2.
- l-phenylalanine [cytosol] + sodium [extracellular space] + l-methionine [extracellular space] → l-methionine [cytosol] + sodium [cytosol] + l-phenylalanine [extracellular space]. Y+LAT2 Utilized transport, encoded by Slc7a6 and Slc3a2.
- l-methionine [cytosol] + sodium [extracellular space] + l-proline [extracellular space] → l-proline [cytosol] + sodium [cytosol] + l-methionine [extracellular space]. Y+LAT2 Utilized transport, encoded by Slc7a6 and Slc3a2.
- l-tyrosine [cytosol] + sodium [extracellular space] + l-methionine [extracellular space] → l-methionine [cytosol] + sodium [cytosol] + l-tyrosine [extracellular space]. Y+LAT2 Utilized transport, encoded by Slc7a6 and Slc3a2.
- l-methionine [cytosol] + sodium [extracellular space] + l-valine [extracellular space] → l-valine [cytosol] + sodium [cytosol] + l-methionine [extracellular space]. Y+LAT2 Utilized transport, encoded by Slc7a6 and Slc3a2.
- l-proline [cytosol] + sodium [extracellular space] + l-methionine [extracellular space] → l-methionine [cytosol] + sodium [cytosol] + l-proline [extracellular space]. Y+LAT2 Utilized transport, encoded by Slc7a6 and Slc3a2.
- l-methionine [cytosol] + sodium [extracellular space] + l-threonine [extracellular space] → l-threonine [cytosol] + sodium [cytosol] + l-methionine [extracellular space]. Y+LAT2 Utilized transport, encoded by Slc7a6 and Slc3a2.
- l-valine [cytosol] + sodium [extracellular space] + l-methionine [extracellular space] → l-methionine [cytosol] + sodium [cytosol] + l-valine [extracellular space]. Y+LAT2 Utilized transport, encoded by Slc7a6 and Slc3a2.
- ornithine [extracellular space] + l-methionine [cytosol] → ornithine [cytosol] + l-methionine [extracellular space]. Amino Acid-Polyamine-Organocation (APC) TCDB:2.A.3.8.15, encoded by (Slc7a6 or Slc7a9) and Slc3a2.
- l-threonine [cytosol] + sodium [extracellular space] + l-methionine [extracellular space] → l-methionine [cytosol] + sodium [cytosol] + l-threonine [extracellular space]. Y+LAT2 Utilized transport, encoded by Slc7a6 and Slc3a2.
- l-phenylalanine [cytosol] + l-threonine [extracellular space] ⇌ l-threonine [cytosol] + l-phenylalanine [extracellular space]. transport of L-Threonine into the cell and efflux of L-Phenylalanine out of the cell by LAT2 on the basolateral surfaces of kidney and intestine and Amino Acid-Polyamine-Organocation (APC) TCDB:2.A.3.8.1, encoded by Slc7a8 and Slc3a2.
- sodium [extracellular space] + l-phenylalanine [extracellular space] → l-phenylalanine [cytosol] + sodium [cytosol]. L-phenylalanine transport in via sodium symport, encoded by Slc38a2.
- l-phenylalanine [cytosol] + l-kynurenine [extracellular space] → l-kynurenine [cytosol] + l-phenylalanine [extracellular space]. Transport of L-Kynurenine, encoded by Slc7a8.
- sodium [extracellular space] + l-phenylalanine [extracellular space] ⇌ l-phenylalanine [cytosol] + sodium [cytosol]. L-phenylalanine transport in via sodium symport - reversible, encoded by Slc6a15 or (Slc6a19 and Cltrn) or (Slc6a19 and Ace2).
- l-phenylalanine [extracellular space] ⇌ l-phenylalanine [cytosol]. L-phenylalanine transport via diffusion (extracellular to cytosol), encoded by Slc16a10 or Slc43a2 or Slc43a1.
- l-phenylalanine [cytosol] + l-tyrosine [extracellular space] ⇌ l-tyrosine [cytosol] + l-phenylalanine [extracellular space]. transport of L-Tyrosine into the cell and efflux of L-Phenylalanine out of the cell by LAT2 on the basolateral surfaces of kidney and intestine and Amino Acid-Polyamine-Organocation (APC) TCDB:2.A.3.8.1, encoded by Slc7a8 and Slc3a2.
- l-phenylalanine [cytosol] + l-valine [extracellular space] ⇌ l-valine [cytosol] + l-phenylalanine [extracellular space]. transport of L-Valine into the cell and efflux of L-Phenylalanine out of the cell by LAT2 on the basolateral surfaces of kidney and intestine and Amino Acid-Polyamine-Organocation (APC) TCDB:2.A.3.8.1, encoded by Slc7a8 and Slc3a2.
- l-phenylalanine [cytosol] + l-serine [extracellular space] ⇌ l-serine [cytosol] + l-phenylalanine [extracellular space]. Amino Acid-Polyamine-Organocation (APC) TCDB:2.A.3.8.1, encoded by Slc3a2 and Slc7a8.
- l-phenylalanine [cytosol] + l-tryptophan [extracellular space] ⇌ l-tryptophan [cytosol] + l-phenylalanine [extracellular space]. Amino Acid-Polyamine-Organocation (APC) TCDB:2.A.3.8.1, encoded by Slc3a2 and Slc7a8.
- l-proline [cytosol] + l-phenylalanine [extracellular space] ⇌ l-phenylalanine [cytosol] + l-proline [extracellular space]. Amino Acid-Polyamine-Organocation (APC) TCDB:2.A.3.8.1, encoded by Slc7a5.
- l-phenylalanine [cytosol] + sodium [extracellular space] + l-serine [extracellular space] → l-serine [cytosol] + sodium [cytosol] + l-phenylalanine [extracellular space]. Y+LAT2 Utilized transport, encoded by Slc7a6 and Slc3a2.
- l-serine [cytosol] + sodium [extracellular space] + l-phenylalanine [extracellular space] → l-phenylalanine [cytosol] + sodium [cytosol] + l-serine [extracellular space]. Y+LAT2 Utilized transport, encoded by Slc7a6 and Slc3a2.
- l-phenylalanine [cytosol] + sodium [extracellular space] + l-tryptophan [extracellular space] → l-tryptophan [cytosol] + sodium [cytosol] + l-phenylalanine [extracellular space]. Y+LAT2 Utilized transport, encoded by Slc7a6 and Slc3a2.
- l-tryptophan [cytosol] + sodium [extracellular space] + l-phenylalanine [extracellular space] → l-phenylalanine [cytosol] + sodium [cytosol] + l-tryptophan [extracellular space]. Y+LAT2 Utilized transport, encoded by Slc7a6 and Slc3a2.
- l-phenylalanine [cytosol] + sodium [extracellular space] + l-tyrosine [extracellular space] → l-tyrosine [cytosol] + sodium [cytosol] + l-phenylalanine [extracellular space]. Y+LAT2 Utilized transport, encoded by Slc7a6 and Slc3a2.
- l-tyrosine [cytosol] + sodium [extracellular space] + l-phenylalanine [extracellular space] → l-phenylalanine [cytosol] + sodium [cytosol] + l-tyrosine [extracellular space]. Y+LAT2 Utilized transport, encoded by Slc7a6 and Slc3a2.
- l-phenylalanine [cytosol] + sodium [extracellular space] + l-proline [extracellular space] → l-proline [cytosol] + sodium [cytosol] + l-phenylalanine [extracellular space]. Y+LAT2 Utilized transport, encoded by Slc7a6 and Slc3a2.
- l-proline [cytosol] + sodium [extracellular space] + l-phenylalanine [extracellular space] → l-phenylalanine [cytosol] + sodium [cytosol] + l-proline [extracellular space]. Y+LAT2 Utilized transport, encoded by Slc7a6 and Slc3a2.
- l-phenylalanine [cytosol] + sodium [extracellular space] + l-valine [extracellular space] → l-valine [cytosol] + sodium [cytosol] + l-phenylalanine [extracellular space]. Y+LAT2 Utilized transport, encoded by Slc7a6 and Slc3a2.
- l-valine [cytosol] + sodium [extracellular space] + l-phenylalanine [extracellular space] → l-phenylalanine [cytosol] + sodium [cytosol] + l-valine [extracellular space]. Y+LAT2 Utilized transport, encoded by Slc7a6 and Slc3a2.